Pathway: Biosynthesis of secondary metabolites - Marinobacter sp. CP1 (part 1 of 2)
KEGG pathway mari01110
Organism: Marinobacter sp. CP1 (Prokaryotes > Bacteria > other Gammaproteobacteria > Marinobacter)
Projected from a reference pathway through KEGG orthologs, so not all of it need apply to this organism.
Only part of this genome's gene assignments is listed here.
Class: Pathway map

Valine/isoleucine biosynthesis, pyruvate => valine / 2-oxobutanoate => isoleucine (module M00019, complete in this genome)
1) Pyruvate <=> (S)-2-Acetolactate. (S)-2-Acetolactate + CO2 <=> 2 Pyruvate (R00226, EC 2.2.1.6). Catalysed by acetolactate synthase I/II/III large subunit: ACP86_06180, ACP86_14060, ACP86_15830, ACP86_16055; acetolactate synthase I/III small subunit: ilvH (ACP86_14065); acetolactate synthase II small subunit: ACP86_16050.
2) (S)-2-Acetolactate <=> 3-Hydroxy-3-methyl-2-oxobutanoic acid (R05071, EC 1.1.1.86). Catalysed by ketol-acid reductoisomerase: ACP86_14070.
3) 3-Hydroxy-3-methyl-2-oxobutanoic acid <=> (R)-2,3-Dihydroxy-3-methylbutanoate. (R)-2,3-Dihydroxy-3-methylbutanoate + NADP+ <=> 3-Hydroxy-3-methyl-2-oxobutanoic acid + NADPH + H+ (R04440, EC 1.1.1.86). Catalysed by ketol-acid reductoisomerase: ACP86_14070.
Alternative to steps 2-3: (S)-2-Acetolactate => (R)-2,3-Dihydroxy-3-methylbutanoate. (R)-2,3-Dihydroxy-3-methylbutanoate + NADP+ <=> (S)-2-Acetolactate + NADPH + H+ (R04439, EC 1.1.1.86). Catalysed by ketol-acid reductoisomerase: ACP86_14070.
4) (R)-2,3-Dihydroxy-3-methylbutanoate <=> 3-Methyl-2-oxobutanoic acid. (R)-2,3-Dihydroxy-3-methylbutanoate <=> 3-Methyl-2-oxobutanoic acid + H2O (R04441, EC 4.2.1.9). Catalysed by dihydroxy-acid dehydratase: ACP86_07350, ACP86_14385.
5) 3-Methyl-2-oxobutanoic acid <=> L-Valine. L-Valine + 2-Oxoglutarate <=> 3-Methyl-2-oxobutanoic acid + L-Glutamate (R01214, EC 2.6.1.42). Catalysed by branched-chain amino acid aminotransferase: ACP86_13290.
6) New starting compound: 2-Oxobutanoate <=> (S)-2-Aceto-2-hydroxybutanoate. Pyruvate + 2-Oxobutanoate <=> (S)-2-Aceto-2-hydroxybutanoate + CO2 (R08648, EC 2.2.1.6). Catalysed by acetolactate synthase I/II/III large subunit: ACP86_06180, ACP86_14060, ACP86_15830, ACP86_16055; acetolactate synthase I/III small subunit: ilvH; acetolactate synthase II small subunit: ACP86_16050.
7) (S)-2-Aceto-2-hydroxybutanoate <=> (R)-3-Hydroxy-3-methyl-2-oxopentanoate (R05069, EC 1.1.1.86). Catalysed by ketol-acid reductoisomerase: ACP86_14070.
8) (R)-3-Hydroxy-3-methyl-2-oxopentanoate <=> (R)-2,3-Dihydroxy-3-methylpentanoate. (R)-2,3-Dihydroxy-3-methylpentanoate + NADP+ <=> (R)-3-Hydroxy-3-methyl-2-oxopentanoate + NADPH + H+ (R05068, EC 1.1.1.86). Catalysed by ketol-acid reductoisomerase: ACP86_14070.
9) (R)-2,3-Dihydroxy-3-methylpentanoate <=> (S)-3-Methyl-2-oxopentanoic acid. (R)-2,3-Dihydroxy-3-methylpentanoate <=> (S)-3-Methyl-2-oxopentanoic acid + H2O (R05070, EC 4.2.1.9). Catalysed by dihydroxy-acid dehydratase: ACP86_07350, ACP86_14385.
10) (S)-3-Methyl-2-oxopentanoic acid <=> L-Isoleucine. L-Isoleucine + 2-Oxoglutarate <=> (S)-3-Methyl-2-oxopentanoic acid + L-Glutamate (R02199, EC 2.6.1.42). Catalysed by branched-chain amino acid aminotransferase: ACP86_13290.

Heme biosynthesis, plants and bacteria, glutamate => heme (module M00121, complete in this genome)
1) L-Glutamate <=> L-Glutamyl-tRNA(Glu). tRNA(Glu) + L-Glutamate + ATP <=> L-Glutamyl-tRNA(Glu) + Diphosphate + AMP (R05578, EC 6.1.1.17). Catalysed by glutamyl-tRNA synthetase: ACP86_01350.
2) L-Glutamyl-tRNA(Glu) <=> (S)-4-Amino-5-oxopentanoate. L-Glutamyl-tRNA(Glu) + NADPH + H+ <=> (S)-4-Amino-5-oxopentanoate + tRNA(Glu) + NADP+ (R04109, EC 1.2.1.70). Catalysed by glutamyl-tRNA reductase: ACP86_14680.
3) (S)-4-Amino-5-oxopentanoate <=> 5-Aminolevulinate. 5-Aminolevulinate <=> (S)-4-Amino-5-oxopentanoate (R02272, EC 5.4.3.8). Catalysed by glutamate-1-semialdehyde 2,1-aminomutase: ACP86_12860.
4) 5-Aminolevulinate <=> Porphobilinogen. 2 5-Aminolevulinate <=> Porphobilinogen + 2 H2O (R00036, EC 4.2.1.24). Catalysed by porphobilinogen synthase: ACP86_07220.
5) Porphobilinogen <=> Hydroxymethylbilane. 4 Porphobilinogen + H2O <=> Hydroxymethylbilane + 4 Ammonia (R00084, EC 2.5.1.61). Catalysed by hydroxymethylbilane synthase: ACP86_12295.
6) Hydroxymethylbilane <=> Uroporphyrinogen III. Hydroxymethylbilane <=> Uroporphyrinogen III + H2O (R03165, EC 4.2.1.75). Catalysed by uroporphyrinogen-III synthase: ACP86_12290.
7) Uroporphyrinogen III <=> Coproporphyrinogen III. Uroporphyrinogen III <=> Coproporphyrinogen III + 4 CO2 (R03197, EC 4.1.1.37). Catalysed by uroporphyrinogen decarboxylase: hemE (ACP86_13525).
8) Coproporphyrinogen III <=> Protoporphyrinogen IX. Coproporphyrinogen III + Oxygen <=> Protoporphyrinogen IX + 2 CO2 + 2 H2O (R03220, EC 1.3.3.3). Catalysed by coproporphyrinogen III oxidase: ACP86_09340. Alternatively: Coproporphyrinogen III + 2 S-Adenosyl-L-methionine <=> Protoporphyrinogen IX + 2 CO2 + 2 L-Methionine + 2 5'-Deoxyadenosine (R06895, EC 1.3.98.3). Catalysed by oxygen-independent coproporphyrinogen III oxidase: ACP86_05115.
9) Protoporphyrinogen IX => Protoporphyrin. Reaction R03222 or R09489 or R12605.
10) Protoporphyrin <=> Heme. Protoporphyrin + Fe2+ <=> Heme + 2 H+ (R00310, EC 4.98.1.1). Catalysed by protoporphyrin/coproporphyrin ferrochelatase: hemH (ACP86_21295).

Histidine biosynthesis, PRPP => histidine (module M00026, complete in this genome)
1) 5-Phospho-alpha-D-ribose 1-diphosphate <=> 1-(5-Phospho-D-ribosyl)-ATP. 1-(5-Phospho-D-ribosyl)-ATP + Diphosphate <=> ATP + 5-Phospho-alpha-D-ribose 1-diphosphate (R01071, EC 2.4.2.17). Catalysed by ATP phosphoribosyltransferase: hisG (ACP86_02510); ATP phosphoribosyltransferase regulatory subunit: hisZ (ACP86_02840).
2) 1-(5-Phospho-D-ribosyl)-ATP <=> Phosphoribosyl-AMP. 1-(5-Phospho-D-ribosyl)-ATP + H2O <=> Phosphoribosyl-AMP + Diphosphate (R04035, EC 3.6.1.31). Catalysed by phosphoribosyl-ATP pyrophosphohydrolase: ACP86_06520.
3) Phosphoribosyl-AMP <=> 5-(5-Phospho-D-ribosylaminoformimino)-1-(5-phosphoribosyl)-imidazole-4-carboxamide. Phosphoribosyl-AMP + H2O <=> 5-(5-Phospho-D-ribosylaminoformimino)-1-(5-phosphoribosyl)-imidazole-4-carboxamide (R04037, EC 3.5.4.19). Catalysed by phosphoribosyl-AMP cyclohydrolase: hisI (ACP86_06515).
4) 5-(5-Phospho-D-ribosylaminoformimino)-1-(5-phosphoribosyl)-imidazole-4-carboxamide <=> N-(5'-Phospho-D-1'-ribulosylformimino)-5-amino-1-(5''-phospho-D-ribosyl)-4-imidazolecarboxamide (R04640, EC 5.3.1.16). Catalysed by phosphoribosylformimino-5-aminoimidazole carboxamide ribotide isomerase: ACP86_05415.
5) N-(5'-Phospho-D-1'-ribulosylformimino)-5-amino-1-(5''-phospho-D-ribosyl)-4-imidazolecarboxamide <=> D-erythro-1-(Imidazol-4-yl)glycerol 3-phosphate. N-(5'-Phospho-D-1'-ribulosylformimino)-5-amino-1-(5''-phospho-D-ribosyl)-4-imidazolecarboxamide + L-Glutamine <=> D-erythro-1-(Imidazol-4-yl)glycerol 3-phosphate + 1-(5'-Phosphoribosyl)-5-amino-4-imidazolecarboxamide + L-Glutamate (R04558, EC 4.3.2.10). Catalysed by imidazole glycerol-phosphate synthase subunit HisF: ACP86_05410; imidazole glycerol-phosphate synthase subunit HisH: hisH (ACP86_05420).
6) D-erythro-1-(Imidazol-4-yl)glycerol 3-phosphate <=> 3-(Imidazol-4-yl)-2-oxopropyl phosphate. D-erythro-1-(Imidazol-4-yl)glycerol 3-phosphate <=> 3-(Imidazol-4-yl)-2-oxopropyl phosphate + H2O (R03457, EC 4.2.1.19). Catalysed by imidazoleglycerol-phosphate dehydratase: ACP86_05425.
7) 3-(Imidazol-4-yl)-2-oxopropyl phosphate <=> L-Histidinol phosphate. L-Histidinol phosphate + 2-Oxoglutarate <=> 3-(Imidazol-4-yl)-2-oxopropyl phosphate + L-Glutamate (R03243, EC 2.6.1.9). Catalysed by histidinol-phosphate aminotransferase: ACP86_02500, ACP86_17825.
8) L-Histidinol phosphate <=> L-Histidinol. Reaction R03013.
9) L-Histidinol <=> L-Histidinal. L-Histidinol + NAD+ <=> L-Histidinal + NADH + H+ (R03012, EC 1.1.1.23). Catalysed by histidinol dehydrogenase: ACP86_02505.
10) L-Histidinal <=> L-Histidine. L-Histidinal + H2O + NAD+ <=> L-Histidine + NADH + H+ (R01163, EC 1.1.1.23). Catalysed by histidinol dehydrogenase: ACP86_02505.

Ubiquinone biosynthesis, prokaryotes, chorismate (+ polyprenyl-PP) => ubiquinol (module M00117, complete in this genome)
1) Chorismate <=> 4-Hydroxybenzoate. 4-Hydroxybenzoate + Pyruvate <=> Chorismate (R01302, EC 4.1.3.40). Catalysed by chorismate lyase: ACP86_07300.
2) 4-Hydroxybenzoate + all-trans-Polyprenyl diphosphate <=> 4-Hydroxy-3-polyprenylbenzoate. all-trans-Polyprenyl diphosphate + 4-Hydroxybenzoate <=> 4-Hydroxy-3-polyprenylbenzoate + Diphosphate (R05000, EC 2.5.1.39). Catalysed by 4-hydroxybenzoate polyprenyltransferase: ubiA (ACP86_07305).
3) 4-Hydroxy-3-polyprenylbenzoate <=> 2-Polyprenylphenol. 2-Polyprenylphenol + CO2 <=> 4-Hydroxy-3-polyprenylbenzoate (R04985, EC 4.1.1.98). Catalysed by 4-hydroxy-3-polyprenylbenzoate decarboxylase: ACP86_12270; flavin prenyltransferase: ACP86_14500.
4) 2-Polyprenylphenol <=> 2-Polyprenyl-6-hydroxyphenol. 2-Polyprenylphenol + NADPH + H+ + Oxygen <=> 2-Polyprenyl-6-hydroxyphenol + NADP+ + H2O (R08768, EC 1.14.13.240). Catalysed by 2-polyprenylphenol 6-hydroxylase: ACP86_06550.
5) 2-Polyprenyl-6-hydroxyphenol <=> 2-Polyprenyl-6-methoxyphenol. 2-Polyprenyl-6-hydroxyphenol + S-Adenosyl-L-methionine <=> 2-Polyprenyl-6-methoxyphenol + S-Adenosyl-L-homocysteine (R08769, EC 2.1.1.222). Catalysed by 2-polyprenyl-6-hydroxyphenyl methylase / 3-demethylubiquinone-9 3-methyltransferase: ACP86_17125.
6) 2-Polyprenyl-6-methoxyphenol <=> 2-Methoxy-6-all-trans-polyprenyl-1,4-benzoquinol. Reaction R12658.
7) 2-Methoxy-6-all-trans-polyprenyl-1,4-benzoquinol <=> 5-Methoxy-2-methyl-3-(all-trans-polyprenyl)benzene-1,4-diol. S-Adenosyl-L-methionine + 2-Methoxy-6-all-trans-polyprenyl-1,4-benzoquinol <=> S-Adenosyl-L-homocysteine + 5-Methoxy-2-methyl-3-(all-trans-polyprenyl)benzene-1,4-diol (R09737, EC 2.1.1.201). Catalysed by demethylmenaquinone methyltransferase / 2-methoxy-6-polyprenyl-1,4-benzoquinol methylase: ubiE (ACP86_06500).
8) 5-Methoxy-2-methyl-3-(all-trans-polyprenyl)benzene-1,4-diol <=> 3-Demethylubiquinol. 5-Methoxy-2-methyl-3-(all-trans-polyprenyl)benzene-1,4-diol + Reduced acceptor + Oxygen <=> 3-Demethylubiquinol + Acceptor + H2O (R12067, EC 1.14.99.60). Catalysed by 3-demethoxyubiquinol 3-hydroxylase: ACP86_07440.
9) 3-Demethylubiquinol <=> Ubiquinol. S-Adenosyl-L-methionine + 3-Demethylubiquinol <=> S-Adenosyl-L-homocysteine + Ubiquinol (R12657, EC 2.1.1.64). Catalysed by 2-polyprenyl-6-hydroxyphenyl methylase / 3-demethylubiquinone-9 3-methyltransferase: ACP86_17125.

Shikimate pathway, phosphoenolpyruvate + erythrose-4P => chorismate (module M00022, complete in this genome)
1) Phosphoenolpyruvate + D-Erythrose 4-phosphate <=> 2-Dehydro-3-deoxy-D-arabino-heptonate 7-phosphate. Phosphoenolpyruvate + D-Erythrose 4-phosphate + H2O <=> 2-Dehydro-3-deoxy-D-arabino-heptonate 7-phosphate + Orthophosphate (R01826, EC 2.5.1.54). Catalysed by 3-deoxy-7-phosphoheptulonate synthase: ACP86_06820, ACP86_21455; 3-deoxy-7-phosphoheptulonate synthase: ACP86_01385.
2) 2-Dehydro-3-deoxy-D-arabino-heptonate 7-phosphate <=> 3-Dehydroquinate. 2-Dehydro-3-deoxy-D-arabino-heptonate 7-phosphate <=> 3-Dehydroquinate + Orthophosphate (R03083, EC 4.2.3.4). Catalysed by 3-dehydroquinate synthase: ACP86_13505.
3) 3-Dehydroquinate <=> 3-Dehydroshikimate. 3-Dehydroquinate <=> 3-Dehydroshikimate + H2O (R03084, EC 4.2.1.10). Catalysed by 3-dehydroquinate dehydratase II: ACP86_06640.
4) 3-Dehydroshikimate <=> Shikimate. Shikimate + NADP+ <=> 3-Dehydroshikimate + NADPH + H+ (R02413, EC 1.1.1.25). Catalysed by shikimate dehydrogenase: aroE (ACP86_09345).
5) Shikimate <=> Shikimate 3-phosphate. ATP + Shikimate <=> ADP + Shikimate 3-phosphate (R02412, EC 2.7.1.71). Catalysed by shikimate kinase: ACP86_03605, ACP86_13500.
6) Shikimate 3-phosphate <=> 5-O-(1-Carboxyvinyl)-3-phosphoshikimate. Phosphoenolpyruvate + Shikimate 3-phosphate <=> Orthophosphate + 5-O-(1-Carboxyvinyl)-3-phosphoshikimate (R03460, EC 2.5.1.19). Catalysed by cyclohexadieny/prephenate dehydrogenase / 3-phosphoshikimate 1-carboxyvinyltransferase: ACP86_17830.
7) 5-O-(1-Carboxyvinyl)-3-phosphoshikimate <=> Chorismate. 5-O-(1-Carboxyvinyl)-3-phosphoshikimate <=> Chorismate + Orthophosphate (R01714, EC 4.2.3.5). Catalysed by chorismate synthase: ACP86_21570.

Tryptophan biosynthesis, chorismate => tryptophan (module M00023, complete in this genome)
1) Chorismate <=> Anthranilate. Chorismate + Ammonia <=> Anthranilate + Pyruvate + H2O (R00985, EC 4.1.3.27). Catalysed by anthranilate synthase component I: ACP86_06960; anthranilate synthase component II: ACP86_06965. Alternatively: Chorismate + L-Glutamine <=> Anthranilate + Pyruvate + L-Glutamate (R00986, EC 4.1.3.27). Catalysed by anthranilate synthase component I: ACP86_06960; anthranilate synthase component II: ACP86_06965.
2) Anthranilate <=> N-(5-Phospho-D-ribosyl)anthranilate. N-(5-Phospho-D-ribosyl)anthranilate + Diphosphate <=> Anthranilate + 5-Phospho-alpha-D-ribose 1-diphosphate (R01073, EC 2.4.2.18). Catalysed by anthranilate phosphoribosyltransferase: trpD (ACP86_06970).
3) N-(5-Phospho-D-ribosyl)anthranilate <=> 1-(2-Carboxyphenylamino)-1-deoxy-D-ribulose 5-phosphate (R03509, EC 5.3.1.24). Catalysed by phosphoribosylanthranilate isomerase: ACP86_21525.
4) 1-(2-Carboxyphenylamino)-1-deoxy-D-ribulose 5-phosphate <=> Indoleglycerol phosphate. 1-(2-Carboxyphenylamino)-1-deoxy-D-ribulose 5-phosphate <=> Indoleglycerol phosphate + CO2 + H2O (R03508, EC 4.1.1.48). Catalysed by indole-3-glycerol phosphate synthase: trpC (ACP86_06975).
5) Indoleglycerol phosphate <=> L-Tryptophan. L-Serine + Indoleglycerol phosphate <=> L-Tryptophan + D-Glyceraldehyde 3-phosphate + H2O (R02722, EC 4.2.1.20). Catalysed by tryptophan synthase alpha chain: ACP86_21515; tryptophan synthase beta chain: ACP86_21520; tryptophan synthase beta chain: ACP86_04920.

Threonine biosynthesis, aspartate => homoserine => threonine (module M00018, complete in this genome)
1) L-Aspartate <=> 4-Phospho-L-aspartate. ATP + L-Aspartate <=> ADP + 4-Phospho-L-aspartate (R00480, EC 2.7.2.4). Catalysed by aspartate kinase: ACP86_10005, ACP86_17605.
2) 4-Phospho-L-aspartate <=> L-Aspartate 4-semialdehyde. L-Aspartate 4-semialdehyde + Orthophosphate + NADP+ <=> 4-Phospho-L-aspartate + NADPH + H+ (R02291, EC 1.2.1.11). Catalysed by aspartate-semialdehyde dehydrogenase: ACP86_21540.
3) L-Aspartate 4-semialdehyde <=> L-Homoserine. L-Homoserine + NAD+ <=> L-Aspartate 4-semialdehyde + NADH + H+ (R01773, EC 1.1.1.3). Catalysed by homoserine dehydrogenase: ACP86_14940. Alternatively: L-Homoserine + NADP+ <=> L-Aspartate 4-semialdehyde + NADPH + H+ (R01775, EC 1.1.1.3). Catalysed by homoserine dehydrogenase: ACP86_14940.
4) L-Homoserine <=> O-Phospho-L-homoserine. ATP + L-Homoserine <=> ADP + O-Phospho-L-homoserine (R01771, EC 2.7.1.39). Catalysed by phosphoserine / homoserine phosphotransferase: thrH (ACP86_21635).
5) O-Phospho-L-homoserine <=> L-Threonine. O-Phospho-L-homoserine + H2O <=> L-Threonine + Orthophosphate (R01466, EC 4.2.3.1). Catalysed by threonine synthase: ACP86_14945.

Leucine biosynthesis, 2-oxoisovalerate => 2-oxoisocaproate (module M00432, complete in this genome)
1) 3-Methyl-2-oxobutanoic acid + Acetyl-CoA <=> alpha-Isopropylmalate. alpha-Isopropylmalate + CoA <=> Acetyl-CoA + 3-Methyl-2-oxobutanoic acid + H2O (R01213, EC 2.3.3.13). Catalysed by 2-isopropylmalate synthase: ACP86_00425, ACP86_14115.
2) alpha-Isopropylmalate <=> (2R,3S)-3-Isopropylmalate. alpha-Isopropylmalate <=> 2-Isopropylmaleate + H2O (R03968, EC 4.2.1.33). Catalysed by 3-isopropylmalate/(R)-2-methylmalate dehydratase large subunit: ACP86_21555; 3-isopropylmalate/(R)-2-methylmalate dehydratase small subunit: ACP86_21550. Then: (2R,3S)-3-Isopropylmalate <=> 2-Isopropylmaleate + H2O (R04001, EC 4.2.1.33). Catalysed by 3-isopropylmalate/(R)-2-methylmalate dehydratase large subunit: ACP86_21555; 3-isopropylmalate/(R)-2-methylmalate dehydratase small subunit: ACP86_21550.
3) (2R,3S)-3-Isopropylmalate => 4-Methyl-2-oxopentanoate. (2R,3S)-3-Isopropylmalate + NAD+ <=> (2S)-2-Isopropyl-3-oxosuccinate + NADH + H+ (R04426, EC 1.1.1.85). Catalysed by 3-isopropylmalate dehydrogenase: ACP86_21545. Then: 4-Methyl-2-oxopentanoate + CO2 <=> (2S)-2-Isopropyl-3-oxosuccinate (R01652). Non-enzymatic.

Cysteine biosynthesis, serine => cysteine (module M00021, complete in this genome)
1) L-Serine <=> O-Acetyl-L-serine. L-Serine + Acetyl-CoA <=> O-Acetyl-L-serine + CoA (R00586, EC 2.3.1.30). Catalysed by serine O-acetyltransferase: ACP86_18440.
2) O-Acetyl-L-serine + Hydrogen sulfide <=> L-Cysteine. O-Acetyl-L-serine + Hydrogen sulfide <=> L-Cysteine + Acetate (R00897, EC 2.5.1.47). Catalysed by cysteine synthase: ACP86_07785.

Riboflavin biosynthesis, plants and bacteria, GTP => riboflavin/FMN/FAD (module M00125, partly present)
1) GTP <=> 2,5-Diamino-6-(5-phospho-D-ribosylamino)pyrimidin-4(3H)-one. GTP + 4 H2O <=> Formate + 2,5-Diamino-6-(5-phospho-D-ribosylamino)pyrimidin-4(3H)-one + 2 Orthophosphate (R00425, EC 3.5.4.25). Catalysed by GTP cyclohydrolase II: ACP86_14305; 3,4-dihydroxy 2-butanone 4-phosphate synthase / GTP cyclohydrolase II: ACP86_13870.
2) 2,5-Diamino-6-(5-phospho-D-ribosylamino)pyrimidin-4(3H)-one <=> 5-Amino-6-(5'-phosphoribosylamino)uracil. 2,5-Diamino-6-(5-phospho-D-ribosylamino)pyrimidin-4(3H)-one + H2O <=> 5-Amino-6-(5'-phosphoribosylamino)uracil + Ammonia (R03459, EC 3.5.4.26). Catalysed by diaminohydroxyphosphoribosylaminopyrimidine deaminase / 5-amino-6-(5-phosphoribosylamino)uracil reductase: ACP86_00190, ACP86_13865.
3) 5-Amino-6-(5'-phosphoribosylamino)uracil <=> 5-Amino-6-(5'-phospho-D-ribitylamino)uracil. 5-Amino-6-(5'-phospho-D-ribitylamino)uracil + NADP+ <=> 5-Amino-6-(5'-phosphoribosylamino)uracil + NADPH + H+ (R03458, EC 1.1.1.193). Catalysed by diaminohydroxyphosphoribosylaminopyrimidine deaminase / 5-amino-6-(5-phosphoribosylamino)uracil reductase: ACP86_00190, ACP86_13865.
4) 5-Amino-6-(5'-phospho-D-ribitylamino)uracil <=> 5-Amino-6-(1-D-ribitylamino)uracil. Reaction R07280.
5) New starting compound: D-Ribulose 5-phosphate <=> L-3,4-Dihydroxybutan-2-one 4-phosphate. D-Ribulose 5-phosphate <=> L-3,4-Dihydroxybutan-2-one 4-phosphate + Formate (R07281, EC 4.1.99.12). Catalysed by 3,4-dihydroxy 2-butanone 4-phosphate synthase / GTP cyclohydrolase II: ACP86_13870.
6) 5-Amino-6-(1-D-ribitylamino)uracil + L-3,4-Dihydroxybutan-2-one 4-phosphate <=> 6,7-Dimethyl-8-(D-ribityl)lumazine. 5-Amino-6-(1-D-ribitylamino)uracil + L-3,4-Dihydroxybutan-2-one 4-phosphate <=> 6,7-Dimethyl-8-(D-ribityl)lumazine + 2 H2O + Orthophosphate (R04457, EC 2.5.1.78). Catalysed by 6,7-dimethyl-8-ribityllumazine synthase: ribH (ACP86_13875).
7) 6,7-Dimethyl-8-(D-ribityl)lumazine <=> Riboflavin. 2 6,7-Dimethyl-8-(D-ribityl)lumazine <=> Riboflavin + 5-Amino-6-(1-D-ribitylamino)uracil (R00066, EC 2.5.1.9). Catalysed by riboflavin synthase: ACP86_01480.
8) Riboflavin <=> FMN. ATP + Riboflavin <=> ADP + FMN (R00549, EC 2.7.1.26). Catalysed by riboflavin kinase / FMN adenylyltransferase: ACP86_13950.
9) FMN <=> FAD. ATP + FMN <=> Diphosphate + FAD (R00161, EC 2.7.7.2). Catalysed by riboflavin kinase / FMN adenylyltransferase: ACP86_13950.

C5 isoprenoid biosynthesis, non-mevalonate pathway (module M00096, partly present)
1) D-Glyceraldehyde 3-phosphate + Pyruvate <=> 1-Deoxy-D-xylulose 5-phosphate. Pyruvate + D-Glyceraldehyde 3-phosphate <=> 1-Deoxy-D-xylulose 5-phosphate + CO2 (R05636, EC 2.2.1.7). Catalysed by 1-deoxy-D-xylulose-5-phosphate synthase: ACP86_14310.
2) 1-Deoxy-D-xylulose 5-phosphate <=> 2-C-Methyl-D-erythritol 4-phosphate. 2-C-Methyl-D-erythritol 4-phosphate + NADP+ <=> 1-Deoxy-D-xylulose 5-phosphate + NADPH + H+ (R05688, EC 1.1.1.267). Catalysed by 1-deoxy-D-xylulose-5-phosphate reductoisomerase: ACP86_16735.
3) 2-C-Methyl-D-erythritol 4-phosphate <=> 4-(Cytidine 5'-diphospho)-2-C-methyl-D-erythritol. 2-C-Methyl-D-erythritol 4-phosphate + CTP <=> 4-(Cytidine 5'-diphospho)-2-C-methyl-D-erythritol + Diphosphate (R05633, EC 2.7.7.60). Catalysed by 2-C-methyl-D-erythritol 4-phosphate cytidylyltransferase: ispD (ACP86_17390).
4) 4-(Cytidine 5'-diphospho)-2-C-methyl-D-erythritol <=> 2-Phospho-4-(cytidine 5'-diphospho)-2-C-methyl-D-erythritol. 4-(Cytidine 5'-diphospho)-2-C-methyl-D-erythritol + ATP <=> 2-Phospho-4-(cytidine 5'-diphospho)-2-C-methyl-D-erythritol + ADP (R05634, EC 2.7.1.148). Catalysed by 4-diphosphocytidyl-2-C-methyl-D-erythritol kinase: ACP86_14665.
5) 2-Phospho-4-(cytidine 5'-diphospho)-2-C-methyl-D-erythritol <=> 2-C-Methyl-D-erythritol 2,4-cyclodiphosphate. 2-Phospho-4-(cytidine 5'-diphospho)-2-C-methyl-D-erythritol <=> 2-C-Methyl-D-erythritol 2,4-cyclodiphosphate + CMP (R05637, EC 4.6.1.12). Catalysed by 2-C-methyl-D-erythritol 2,4-cyclodiphosphate synthase: ispF (ACP86_17395).
6) 2-C-Methyl-D-erythritol 2,4-cyclodiphosphate <=> 1-Hydroxy-2-methyl-2-butenyl 4-diphosphate. 2-C-Methyl-D-erythritol 2,4-cyclodiphosphate + 2 Reduced ferredoxin <=> 1-Hydroxy-2-methyl-2-butenyl 4-diphosphate + H2O + 2 Oxidized ferredoxin (R08689, EC 1.17.7.1). Catalysed by (E)-4-hydroxy-3-methylbut-2-enyl-diphosphate synthase: ACP86_18475. Alternatively: 1-Hydroxy-2-methyl-2-butenyl 4-diphosphate + H2O + Oxidized flavodoxin <=> 2-C-Methyl-D-erythritol 2,4-cyclodiphosphate + Reduced flavodoxin (R10859, EC 1.17.7.3). Catalysed by (E)-4-hydroxy-3-methylbut-2-enyl-diphosphate synthase: ACP86_18475.
7) 1-Hydroxy-2-methyl-2-butenyl 4-diphosphate <=> Isopentenyl diphosphate. 1-Hydroxy-2-methyl-2-butenyl 4-diphosphate + 2 Reduced ferredoxin + 2 H+ <=> Isopentenyl diphosphate + 2 Oxidized ferredoxin + H2O (R05884, EC 1.17.7.4). Catalysed by 4-hydroxy-3-methylbut-2-en-1-yl diphosphate reductase: ispH (ACP86_13970).
8) Isopentenyl diphosphate <=> Dimethylallyl diphosphate. Reaction R01123.

Lysine biosynthesis, DAP aminotransferase pathway, aspartate => lysine (module M00527, partly present)
1) L-Aspartate <=> 4-Phospho-L-aspartate. Reaction R00480 (ACP86_10005, ACP86_17605), as in step 1 of module M00018.
2) 4-Phospho-L-aspartate <=> L-Aspartate 4-semialdehyde. Reaction R02291 (ACP86_21540), as in step 2 of module M00018.
3) L-Aspartate 4-semialdehyde <=> (2S,4S)-4-Hydroxy-2,3,4,5-tetrahydrodipicolinate. L-Aspartate 4-semialdehyde + Pyruvate <=> (2S,4S)-4-Hydroxy-2,3,4,5-tetrahydrodipicolinate + H2O (R10147, EC 4.3.3.7). Catalysed by 4-hydroxy-tetrahydrodipicolinate synthase: ACP86_00275.
4) (2S,4S)-4-Hydroxy-2,3,4,5-tetrahydrodipicolinate <=> 2,3,4,5-Tetrahydrodipicolinate. 2,3,4,5-Tetrahydrodipicolinate + NAD+ + H2O <=> (2S,4S)-4-Hydroxy-2,3,4,5-tetrahydrodipicolinate + NADH + H+ (R04198, EC 1.17.1.8). Catalysed by 4-hydroxy-tetrahydrodipicolinate reductase: ACP86_05900. Alternatively: 2,3,4,5-Tetrahydrodipicolinate + NADP+ + H2O <=> (2S,4S)-4-Hydroxy-2,3,4,5-tetrahydrodipicolinate + NADPH + H+ (R04199, EC 1.17.1.8). Catalysed by 4-hydroxy-tetrahydrodipicolinate reductase: ACP86_05900.
5) 2,3,4,5-Tetrahydrodipicolinate <=> LL-2,6-Diaminoheptanedioate. Reaction R07613.
6) LL-2,6-Diaminoheptanedioate <=> meso-2,6-Diaminoheptanedioate (R02735, EC 5.1.1.7). Catalysed by diaminopimelate epimerase: ACP86_12330.
7) meso-2,6-Diaminoheptanedioate <=> L-Lysine. meso-2,6-Diaminoheptanedioate <=> L-Lysine + CO2 (R00451, EC 4.1.1.20). Catalysed by diaminopimelate decarboxylase: ACP86_12325.

Glyoxylate cycle (module M00012, partly present)
1) Acetyl-CoA + Oxaloacetate <=> Citrate. Citrate + CoA <=> Acetyl-CoA + H2O + Oxaloacetate (R00351, EC 2.3.3.1, 2.3.3.5). Catalysed by citrate synthase: gltA (ACP86_18590); 2-methylcitrate synthase: ACP86_00160.
2) Citrate <=> cis-Aconitate. Citrate <=> cis-Aconitate + H2O (R01325, EC 4.2.1.3). Catalysed by aconitate hydratase: ACP86_07690; aconitate hydratase 2 / 2-methylisocitrate dehydratase: ACP86_01175.
3) cis-Aconitate <=> Isocitrate. Isocitrate <=> cis-Aconitate + H2O (R01900, EC 4.2.1.3). Catalysed by aconitate hydratase: ACP86_07690; aconitate hydratase 2 / 2-methylisocitrate dehydratase: ACP86_01175.
4) Isocitrate <=> Glyoxylate. Isocitrate <=> Succinate + Glyoxylate (R00479, EC 4.1.3.1). Catalysed by isocitrate/methylisocitrate lyase: ACP86_06710.
5) Acetyl-CoA + Glyoxylate <=> (S)-Malate. (S)-Malate + CoA <=> Acetyl-CoA + H2O + Glyoxylate (R00472, EC 2.3.3.9). Catalysed by malate synthase: ACP86_01100.
6) (S)-Malate <=> Oxaloacetate. Reaction R00342.

Pantothenate biosynthesis, valine/L-aspartate => pantothenate (module M00119, partly present)
1) L-Valine <=> 3-Methyl-2-oxobutanoic acid. Reaction R01214 (ACP86_13290), as in step 5 of module M00019.
2) 3-Methyl-2-oxobutanoic acid <=> 2-Dehydropantoate. 5,10-Methylenetetrahydrofolate + 3-Methyl-2-oxobutanoic acid + H2O <=> Tetrahydrofolate + 2-Dehydropantoate (R01226, EC 2.1.2.11). Catalysed by 3-methyl-2-oxobutanoate hydroxymethyltransferase: panB (ACP86_12755).
3) 2-Dehydropantoate <=> (R)-Pantoate. (R)-Pantoate + NADP+ <=> 2-Dehydropantoate + NADPH + H+ (R02472, EC 1.1.1.169). Catalysed by 2-dehydropantoate 2-reductase: ACP86_17565.
4) New starting compound: L-Aspartate <=> beta-Alanine. L-Aspartate <=> beta-Alanine + CO2 (R00489, EC 4.1.1.15). Catalysed by glutamate decarboxylase: ACP86_07250.
5) (R)-Pantoate + beta-Alanine <=> Pantothenate. ATP + (R)-Pantoate + beta-Alanine <=> AMP + Diphosphate + Pantothenate (R02473, EC 6.3.2.1). Catalysed by pantoate--beta-alanine ligase: ACP86_12750.

Ornithine-ammonia cycle (module M00978, partly present)
1) Ammonia <=> L-Glutamine. ATP + L-Glutamate + Ammonia <=> ADP + Orthophosphate + L-Glutamine (R00253, EC 6.3.1.2). Catalysed by glutamine synthetase: ACP86_06385, glnA (ACP86_13250), ACP86_15780.
2) L-Glutamine <=> Carbamoyl phosphate. 2 ATP + L-Glutamine + HCO3- + H2O <=> 2 ADP + Orthophosphate + L-Glutamate + Carbamoyl phosphate (R00575, EC 6.3.5.5). Catalysed by carbamoyl-phosphate synthase large subunit: carB (ACP86_05890); carbamoyl-phosphate synthase small subunit: ACP86_05895.
3) Carbamoyl phosphate <=> L-Citrulline. Carbamoyl phosphate + L-Ornithine <=> Orthophosphate + L-Citrulline (R01398, EC 2.1.3.3). Catalysed by ornithine carbamoyltransferase: ACP86_10655, ACP86_14870.
4) L-Citrulline <=> N-(L-Arginino)succinate. ATP + L-Citrulline + L-Aspartate <=> AMP + Diphosphate + N-(L-Arginino)succinate (R01954, EC 6.3.4.5). Catalysed by argininosuccinate synthase: ACP86_02040.
5) N-(L-Arginino)succinate <=> L-Arginine. N-(L-Arginino)succinate <=> Fumarate + L-Arginine (R01086, EC 4.3.2.1). Catalysed by argininosuccinate lyase: ACP86_12310.
6) L-Arginine <=> CO2 + Ammonia. Reaction R13308.

C10-C20 isoprenoid biosynthesis, bacteria (module M00364, partly present)
1) Dimethylallyl diphosphate + Isopentenyl diphosphate <=> Geranyl diphosphate. Dimethylallyl diphosphate + Isopentenyl diphosphate <=> Diphosphate + Geranyl diphosphate (R01658, EC 2.5.1.1). Catalysed by geranylgeranyl diphosphate synthase, type II: ACP86_14315.
2) Geranyl diphosphate + Isopentenyl diphosphate <=> trans,trans-Farnesyl diphosphate. Geranyl diphosphate + Isopentenyl diphosphate <=> Diphosphate + trans,trans-Farnesyl diphosphate (R02003, EC 2.5.1.10). Catalysed by geranylgeranyl diphosphate synthase, type II: ACP86_14315.
3) trans,trans-Farnesyl diphosphate + Isopentenyl diphosphate <=> Geranylgeranyl diphosphate. trans,trans-Farnesyl diphosphate + Isopentenyl diphosphate <=> Diphosphate + Geranylgeranyl diphosphate (R02061, EC 2.5.1.29). Catalysed by geranylgeranyl diphosphate synthase, type II: ACP86_14315.

Trehalose biosynthesis, D-glucose-1P => trehalose (module M00565, partly present)
1) D-Glucose 1-phosphate <=> ADP-glucose. ATP + D-Glucose 1-phosphate <=> Diphosphate + ADP-glucose (R00948, EC 2.7.7.27). Catalysed by glucose-1-phosphate adenylyltransferase: glgC (ACP86_20930).
2) ADP-glucose <=> Amylose. ADP-glucose + Amylose <=> ADP + Amylose (R02421, EC 2.4.1.21). Catalysed by starch synthase: ACP86_20940.
3) Amylose <=> Starch (R02110, EC 2.4.1.18). Catalysed by 1,4-alpha-glucan branching enzyme: ACP86_20935.
4) Starch <=> Maltodextrin. Reaction R11261.
5) Maltodextrin <=> 1-alpha-D-[(1->4)-alpha-D-Glucosyl](n-1)-alpha-D-glucopyranoside. Reaction R01824.
6) 1-alpha-D-[(1->4)-alpha-D-Glucosyl](n-1)-alpha-D-glucopyranoside <=> alpha,alpha-Trehalose. Reaction R11256.

Tyrosine biosynthesis, chorismate => arogenate => tyrosine (module M00040, partly present)
1) Chorismate <=> Prephenate (R01715, EC 5.4.99.5). Catalysed by chorismate mutase / prephenate dehydratase: ACP86_17820.
2) Prephenate <=> L-Arogenate. Reaction R01731.
3) L-Arogenate <=> L-Tyrosine. L-Arogenate + NAD+ <=> L-Tyrosine + CO2 + NADH + H+ (R00732, EC 1.3.1.43). Catalysed by cyclohexadieny/prephenate dehydrogenase / 3-phosphoshikimate 1-carboxyvinyltransferase: ACP86_17830.

Further reactions
3-Oxo-OPC8-CoA <=> OPC6-CoA. OPC6-CoA + Acetyl-CoA <=> CoA + 3-Oxo-OPC8-CoA (R07891, EC 2.3.1.16). Catalysed by acetyl-CoA acyltransferase: fadA (ACP86_18575).
3-Oxo-OPC6-CoA <=> OPC4-CoA. OPC4-CoA + Acetyl-CoA <=> CoA + 3-Oxo-OPC6-CoA (R07895, EC 2.3.1.16). Catalysed by acetyl-CoA acyltransferase: fadA.
3-Oxo-OPC4-CoA <=> (+)-7-Isojasmonic acid CoA. (+)-7-Isojasmonic acid CoA + Acetyl-CoA <=> CoA + 3-Oxo-OPC4-CoA (R07899, EC 2.3.1.16). Catalysed by acetyl-CoA acyltransferase: fadA.
Acetyl-CoA <=> Acetoacetyl-CoA. 2 Acetyl-CoA <=> CoA + Acetoacetyl-CoA (R00238, EC 2.3.1.16, 2.3.1.9). Catalysed by acetyl-CoA C-acetyltransferase: ACP86_01895, ACP86_02480, ACP86_05370, ACP86_10455, ACP86_16015, ACP86_17155, ACP86_19400, ACP86_19590; acetyl-CoA acyltransferase: fadA.
trans-Anhydromevalonate 5-phosphate <=> Isopentenyl phosphate. trans-Anhydromevalonate 5-phosphate <=> Isopentenyl phosphate + CO2 (R12895, EC 4.1.1.126). Catalysed by flavin prenyltransferase: ACP86_14500.
1,4-Dihydroxy-2-naphthoyl-CoA <=> 1,4-Dihydroxy-2-naphthoate. 1,4-Dihydroxy-2-naphthoyl-CoA + H2O <=> 1,4-Dihydroxy-2-naphthoate + CoA (R07262, EC 3.1.2.28). Catalysed by 1,4-dihydroxy-2-naphthoyl-CoA hydrolase: ACP86_10800.
2-Phosphoglycolate <=> Glycolate. 2-Phosphoglycolate + H2O <=> Glycolate + Orthophosphate (R01334, EC 3.1.3.18). Catalysed by phosphoglycolate phosphatase: ACP86_01255, ACP86_06955.
Glycolate + Oxygen <=> Glyoxylate + Hydrogen peroxide (R00475, EC 1.1.3.15). Catalysed by glycolate dehydrogenase FAD-linked subunit: ACP86_05610; glycolate dehydrogenase FAD-binding subunit: glcE (ACP86_05605); glycolate dehydrogenase iron-sulfur subunit: glcF (ACP86_05600).
Glycine <=> L-Serine. 5,10-Methylenetetrahydrofolate + Glycine + H2O <=> Tetrahydrofolate + L-Serine (R00945, EC 2.1.2.1). Catalysed by glycine hydroxymethyltransferase: glyA (ACP86_13855).
Hydroxypyruvate <=> D-Glycerate. D-Glycerate + NAD+ <=> Hydroxypyruvate + NADH + H+ (R01388, EC 1.1.1.29, 1.1.1.81). Catalysed by glycerate dehydrogenase: ACP86_04890; glyoxylate/hydroxypyruvate reductase: ACP86_10435.
Hydroxypyruvate <=> D-Glycerate. D-Glycerate + NADP+ <=> Hydroxypyruvate + NADPH + H+ (R01392, EC 1.1.1.79, 1.1.1.81). Catalysed by glyoxylate/hydroxypyruvate reductase: ACP86_10435.
D-Glycerate <=> 3-Phospho-D-glycerate. ATP + D-Glycerate <=> ADP + 3-Phospho-D-glycerate (R01514, EC 2.7.1.31). Catalysed by D-glycerate 3-kinase: ACP86_16580.
Glycine <=> Ammonia. Glycine + Tetrahydrofolate + NAD+ <=> 5,10-Methylenetetrahydrofolate + Ammonia + CO2 + NADH + H+ (R01221, EC 1.4.1.27). Catalysed by dihydrolipoyl dehydrogenase: ACP86_06810, ACP86_18625; glycine cleavage system H protein: ACP86_13405.
1,4-Dihydroxy-2-naphthoate + all-trans-Polyprenyl diphosphate <=> Demethylmenaquinol. all-trans-Polyprenyl diphosphate + 1,4-Dihydroxy-2-naphthoate <=> Demethylmenaquinol + Diphosphate + CO2 (R10757, EC 2.5.1.74). Catalysed by 1,4-dihydroxy-2-naphthoate polyprenyltransferase: ACP86_08310.
Demethylmenaquinol <=> Menaquinol. Demethylmenaquinol + S-Adenosyl-L-methionine <=> Menaquinol + S-Adenosyl-L-homocysteine (R09736, EC 2.1.1.163). Catalysed by demethylmenaquinone methyltransferase / 2-methoxy-6-polyprenyl-1,4-benzoquinol methylase: ubiE.
D-Mannose 6-phosphate <=> D-Mannose 1-phosphate (R01818, EC 5.4.2.8). Catalysed by phosphomannomutase: ACP86_12145; phosphomannomutase / phosphoglucomutase: ACP86_07110.
D-Mannose 1-phosphate <=> GDP-mannose. GTP + D-Mannose 1-phosphate <=> Diphosphate + GDP-mannose (R00885, EC 2.7.7.13). Catalysed by mannose-1-phosphate guanylyltransferase: cpsB (ACP86_13335).
Uroporphyrinogen III <=> Precorrin 2. 2 S-Adenosyl-L-methionine + Uroporphyrinogen III <=> 2 S-Adenosyl-L-homocysteine + Precorrin 2 (R03194, EC 2.1.1.107). Catalysed by uroporphyrin-III C-methyltransferase: ACP86_21460; uroporphyrin-III C-methyltransferase: ACP86_12285.
Anthraniloyl-CoA <=> 2-Methylquinolin-4-ol. Anthraniloyl-CoA + 2 Malonyl-CoA <=> 2-Methylquinolin-4-ol + 3 CO2 + 3 CoA (R12049, EC 2.3.1.-). Catalysed by acyl carrier protein: ACP86_01215.
Indoleglycerol phosphate <=> Indole. Indoleglycerol phosphate <=> Indole + D-Glyceraldehyde 3-phosphate (R02340, EC 4.2.1.20). Catalysed by tryptophan synthase alpha chain: ACP86_21515; tryptophan synthase beta chain: ACP86_21520; tryptophan synthase beta chain: ACP86_04920.
L-Methionine <=> S-Adenosyl-L-methionine. Orthophosphate + Diphosphate + S-Adenosyl-L-methionine <=> ATP + L-Methionine + H2O (R00177, EC 2.5.1.6). Catalysed by S-adenosylmethionine synthetase: ACP86_04770.
dTDP-4-dehydro-beta-L-rhamnose <=> dTDP-L-rhamnose. dTDP-L-rhamnose + NADP+ <=> dTDP-4-dehydro-beta-L-rhamnose + NADPH + H+ (R02777, EC 1.1.1.133). Catalysed by dTDP-4-dehydrorhamnose reductase: ACP86_14570.
Prephenate <=> Phenylpyruvate. Prephenate <=> Phenylpyruvate + H2O + CO2 (R01373, EC 4.2.1.51). Catalysed by chorismate mutase / prephenate dehydratase: ACP86_17820.
Phenylpyruvate <=> L-Phenylalanine. L-Phenylalanine + 2-Oxoglutarate <=> Phenylpyruvate + L-Glutamate (R00694, EC 2.6.1.1, 2.6.1.9). Catalysed by aspartate aminotransferase: ACP86_06875, ACP86_17870; aspartate aminotransferase: ACP86_15400; histidinol-phosphate aminotransferase: ACP86_02500, ACP86_17825.
L-Arogenate <=> L-Phenylalanine. L-Arogenate <=> L-Phenylalanine + H2O + CO2 (R00691, EC 4.2.1.51). Catalysed by chorismate mutase / prephenate dehydratase: ACP86_17820.
L-Glutamate + L-Cysteine => gamma-L-Glutamyl-L-cysteine. ATP + L-Glutamate + L-Cysteine <=> ADP + Orthophosphate + gamma-L-Glutamyl-L-cysteine (R00894, EC 6.3.2.2). Catalysed by glutamate---cysteine ligase: ACP86_12190.
trans,trans-Farnesyl diphosphate <=> di-trans,poly-cis-Undecaprenyl diphosphate. trans,trans-Farnesyl diphosphate + 8 Isopentenyl diphosphate <=> di-trans,poly-cis-Undecaprenyl diphosphate + 8 Diphosphate (R06447, EC 2.5.1.31). Catalysed by undecaprenyl diphosphate synthase: ACP86_16725.
trans,trans-Farnesyl diphosphate <=> all-trans-Octaprenyl diphosphate. trans,trans-Farnesyl diphosphate + 5 Isopentenyl diphosphate <=> all-trans-Octaprenyl diphosphate + 5 Diphosphate (R09248, EC 2.5.1.90). Catalysed by octaprenyl-diphosphate synthase: ACP86_13915.
Acyl-carrier protein + Malonyl-CoA <=> Malonyl-[acyl-carrier protein]. Malonyl-CoA + Acyl-carrier protein <=> CoA + Malonyl-[acyl-carrier protein] (R01626, EC 2.3.1.39). Catalysed by [acyl-carrier-protein] S-malonyltransferase: ACP86_01225.
Acetyl-CoA <=> Malonyl-CoA. ATP + Acetyl-CoA + HCO3- <=> ADP + Orthophosphate + Malonyl-CoA (R00742, EC 6.4.1.2). Catalysed by acetyl-CoA carboxylase, biotin carboxylase subunit: ACP86_06650; acetyl-CoA carboxylase carboxyl transferase subunit alpha: ACP86_17360; acetyl-CoA carboxylase carboxyl transferase subunit beta: ACP86_21510; acetyl-CoA carboxylase biotin carboxyl carrier protein: ACP86_06645.
Acetaldehyde <=> Acetate. Acetaldehyde + NAD+ + H2O <=> Acetate + NADH + H+ (R00710, EC 1.2.1.3). Catalysed by aldehyde dehydrogenase (NAD+): ACP86_10465, ACP86_20375.
Acetate <=> Acetyl-CoA. ATP + Acetate + CoA <=> AMP + Diphosphate + Acetyl-CoA (R00235, EC 6.2.1.1). Catalysed by acetyl-CoA synthetase: ACP86_15170, ACP86_15695.
Propanoyl-CoA + Acetyl-CoA <=> 2-Methylacetoacetyl-CoA. Propanoyl-CoA + Acetyl-CoA <=> CoA + 2-Methylacetoacetyl-CoA (R00927, EC 2.3.1.16). Catalysed by acetyl-CoA acyltransferase: fadA.
Acetaldehyde <=> Acetate. Acetaldehyde + NADP+ + H2O <=> Acetate + NADPH + H+ (R00711, EC 1.2.1.-). Catalysed by aldehyde dehydrogenase: ACP86_06345.
Malonyl-CoA <=> Dodecanoyl-[acyl-carrier protein]. Malonyl-CoA + Acetyl-CoA <=> Dodecanoyl-[acyl-carrier protein] (R11671). Catalysed by 3-oxoacyl-[acyl-carrier protein] reductase: fabG (ACP86_01220), fabG (ACP86_01900), fabG (ACP86_01995); enoyl-[acyl-carrier protein] reductase I: ACP86_21440; [acyl-carrier-protein] S-malonyltransferase: ACP86_01225.
L-Aspartate <=> Oxaloacetate. L-Aspartate + 2-Oxoglutarate <=> Oxaloacetate + L-Glutamate (R00355, EC 2.6.1.1). Catalysed by aspartate aminotransferase: ACP86_06875, ACP86_17870; aspartate aminotransferase: ACP86_15400.
